One subsystem of Generated by homology with MetaCyc database (JunGeng/Microbiota-D3), a genome-scale metabolic model of Clostridium sp.: 8 reactions and 7 genes.

reaction | equation | compartment | EC | gene rule | PMID
phosphoribosyl-ATP pyrophosphatase;phosphoribosyl-ATP pyrophosphohydrolase | 1-(5-phospho-beta-D-ribosyl)-ATP + H2O -> 1-(5-phospho-beta-D-ribosyl)-AMP + diphosphate + 2 H+ | system | 3.6.1.31 | WP_008400812.1 | -
phosphoribosyl-AMP cyclohydrolase | 1-(5-phospho-beta-D-ribosyl)-AMP + H2O -> 1-(5-phospho-beta-D-ribosyl)-5-[(5-phosphoribosylamino)methylideneamino]imidazole-4-carboxamide | system | 3.5.4.19 | WP_008400812.1 | -
N1-((5'-phosphoribosyl)-formimino)-5-iminoimidazole-4-carboxyamide ribonucleotide isomerase;1-(5-phosphoribosyl)-5-[(5-phosphoribosylamino)methylideneamino]imidazole-4-carboxamide isomerase;phosphoribosyl-formimino-5-aminoimidazole-4-carboxamide ribonucleotide isomerase | 1-(5-phospho-beta-D-ribosyl)-5-[(5-phosphoribosylamino)methylideneamino]imidazole-4-carboxamide -> phosphoribulosylformimino-AICAR-phosphate | system | 5.3.1.16 | WP_008400441.1 | -
imidazole-glycerol-phosphate synthase;imidazole glycerol phosphate synthase | L-glutamine + phosphoribulosylformimino-AICAR-phosphate -> 5-amino-1-(5-phospho-D-ribosyl)imidazole-4-carboxamide + D-erythro-imidazole-glycerol-phosphate + L-glutamate + H+ | system | 4.3.2.10 | WP_008400973.1 or WP_021943968.1 | -
imidazoleglycerol-phosphate dehydratase;imidazoleglycerolphosphate dehydratase;imidazoleglycerol phosphate dehydratase | D-erythro-imidazole-glycerol-phosphate -> imidazole acetol-phosphate + H2O | system | 4.2.1.19 | WP_008400811.1 | -
histidinol-phosphate aminotransferase;histidinol phosphate aminotransferase;L-histidinol-phosphate:2-oxoglutarate aminotransferase | 2-oxoglutarate + L-histidinol phosphate <-> L-glutamate + imidazole acetol-phosphate | system | 2.6.1.9 | WP_008401560.1 | -
histidinol dehydrogenase | histidinol + NAD+ <-> histidinal + NADH + H+ | system | - | WP_008400809.1 | 8037463, 22303266
histidinol dehydrogenase;histidinal dehydrogenase | histidinal + NAD+ + H2O -> L-histidine + NADH + 2 H+ | system | - | WP_008400809.1 | 8037463, 22303266

Genes: WP_008400811.1, WP_008400812.1, WP_008400809.1, WP_008401560.1, WP_008400973.1, WP_021943968.1, WP_008400441.1

Subsystem: L-histidine biosynthesis